Pathway: Steroid degradation - Xanthomonas sp. ISO98C4
KEGG pathway xan00984
Organism: Xanthomonas sp. ISO98C4 (Prokaryotes > Bacteria > other Gammaproteobacteria > Xanthomonas)
Derived from the reference map by orthology, which does not show that the pathway is active here.
Only part of this genome's gene assignments is listed here.
Class: Metabolism > Xenobiotics biodegradation and metabolism

Reactions:
3-[(3aS,4S,5R,7aS)-5-Hydroxy-7a-methyl-1-oxooctahydro-1H-inden-4-yl]-3-oxopropanoyl-CoA => Acetyl-CoA + (3aS,4S,5R,7aS)-5-Hydroxy-7a-methyl-1-oxooctahydro-1H-indene-4-carboxyl-CoA. 3-[(3aS,4S,5R,7aS)-5-Hydroxy-7a-methyl-1-oxooctahydro-1H-inden-4-yl]-3-oxopropanoyl-CoA + CoA <=> (3aS,4S,5R,7aS)-5-Hydroxy-7a-methyl-1-oxooctahydro-1H-indene-4-carboxyl-CoA + Acetyl-CoA (R13479, EC 2.3.1.16). Catalysed by acetyl-CoA acyltransferase: AC801_10640.
9-Carboxy-6-methyl-3,7-dioxononanoyl-CoA => Acetyl-CoA + 7-Carboxy-4-methyl-5-oxoheptanoyl-CoA. 9-Carboxy-6-methyl-3,7-dioxononanoyl-CoA + CoA <=> 7-Carboxy-4-methyl-5-oxoheptanoyl-CoA + Acetyl-CoA (R13483, EC 2.3.1.16). Catalysed by acetyl-CoA acyltransferase: AC801_10640.
3,24-Dioxocholest-4-en-26-oyl-CoA => Propanoyl-CoA + 3-Oxochol-4-en-24-oyl-CoA. 3,24-Dioxocholest-4-en-26-oyl-CoA + CoA <=> 3-Oxochol-4-en-24-oyl-CoA + Propanoyl-CoA (R13467, EC 2.3.1.16). Catalysed by acetyl-CoA acyltransferase: AC801_10640.
3,22-Dioxochol-4-en-24-oyl-CoA => Acetyl-CoA + 3-Oxopregnene-20-carboxyl-CoA. 3,22-Dioxochol-4-en-24-oyl-CoA + CoA <=> 3-Oxopregnene-20-carboxyl-CoA + Acetyl-CoA (R13471, EC 2.3.1.16). Catalysed by acetyl-CoA acyltransferase: AC801_10640.
